Actinoplanes_sp_OR16_lcp (mifne/co-cultivation-metabolic-atlas): Vitamins and Cofactor Biosynthesis
Organism: Actinoplanes sp. OR16
6 reactions and 3 genes.
The model file names no subsystems; reactions are grouped by the subsystem or pathway that their identifiers have in BiGG, VMH, KEGG or MetaCyc, so a group may be only a fragment of its pathway.

1. Acyl Carrier Protein Synthase, EC 3.6.1.-
   CoA + H2O => 2 H+ + Pantetheine 4'-phosphate + Adenosine 3',5'-bisphosphate  (cytosol)
   Genes: ACTI_18420

2. Adenosylcobinamide-phosphate synthase, EC 6.3.1.10
   Adenosyl-cobyric acid + 1-Aminopropan-2-ol + ATP => Adenosyl cobinamide + ADP + H+ + Phosphate  (cytosol)
   Genes: ACTI_31580

3. Adenosylcobinamide-phosphate synthase, EC 6.3.1.10
   Adenosyl-cobyric acid + D-1-Aminopropan-2-ol O-phosphate + ATP => Adenosyl cobinamide phosphate + ADP + H+ + Phosphate  (cytosol)
   Genes: ACTI_31580

4. Hydroxymethylpyrimidine kinase (CTP)
   4-Amino-5-hydroxymethyl-2-methylpyrimidine + CTP => 4-Amino-2-methyl-5-phosphomethylpyrimidine + CDP + H+  (cytosol)
   Genes: ACTI_27210

5. Hydroxymethylpyrimidine kinase (UTP)
   4-Amino-5-hydroxymethyl-2-methylpyrimidine + UTP => 4-Amino-2-methyl-5-phosphomethylpyrimidine + H+ + UDP  (cytosol)
   Genes: ACTI_27210

6. Hydroxymethylpyrimidine kinase (GTP)
   4-Amino-5-hydroxymethyl-2-methylpyrimidine + GTP => 4-Amino-2-methyl-5-phosphomethylpyrimidine + GDP + H+  (cytosol)
   Genes: ACTI_27210

Genes: ACTI_18420, ACTI_31580, ACTI_27210